1304.1551 (emmamglass/ProbioticsAndWomensHealth): D-Glutamine and D-glutamate metabolism
Organism: Streptococcus salivarius
3 reactions and 4 genes.
The model file names no subsystems; reactions are grouped by the subsystem or pathway that their identifiers have in BiGG, VMH, KEGG or MetaCyc, so a group may be only a fragment of its pathway.
The model names genes by KEGG entries, such as ssr:SALIVB_0261. These are probably homologs, not this organism's own genes.

1. UDP-N-acetylmuramate:L-alanine ligase (ADP-forming) (rxn02286_c), EC 6.3.2.8
   ATP + L-Alanine + UDP-MurNAc -> UDP-N-acetylmuramoyl-L-alanine + ADP + Phosphate + H+  (cytosol)
   Genes: ssr:SALIVB_0261 or metz:METMT2_0819

2. UDP-N-acetylmuramoyl-L-alanine:D-glutamate ligase(ADP-forming) (rxn02008_c), EC 6.3.2.9
   UDP-N-acetylmuramoyl-L-alanine + ATP + D-Glutamate -> UDP-N-acetylmuramoyl-L-alanyl-D-glutamate + ADP + Phosphate + H+  (cytosol)
   Genes: stj:SALIVA_0785

3. Glutamate Racemase (rxn00193_c), EC 5.1.1.3
   L-Glutamate <-> D-Glutamate  (cytosol)
   Genes: stf:Ssal_01922

Genes: ssr:SALIVB_0261, metz:METMT2_0819, stf:Ssal_01922, stj:SALIVA_0785